SRR9220335.asm1 (Gibbons-Lab/2021_microbiome_course_data): Alternate Carbon source
Organism: an organism or community that the file does not name
3 reactions and 5 genes.
The model file names no subsystems; reactions are grouped by the subsystem or pathway that their identifiers have in BiGG, VMH, KEGG or MetaCyc, so a group may be only a fragment of its pathway.

reaction | equation | compartment | EC | gene rule | PMID
GALAMPTSpp: D Galactosamine transport via PEPPyr  periplasm | D Galactosamine C6H13NO5 [periplasm] + Phosphoenolpyruvate [cytosol] → D Galactosamine 6 phosphate C6H14NO8P [cytosol] + Pyruvate [cytosol] | several | - | k141_258_55 and k141_258_60 and k141_258_61 | -
GALAM6PISO: N Acetyl D Galactosamine 6 phosphate isomerase | D Galactosamine 6 phosphate C6H14NO8P + H2O → Ammonium + D-Tagatose 6-phosphate | cytosol | 5.3.1.- | k141_258_62 | -
RAFHpp: Raffinose hydrolase | H2O + Raffinose → D-Fructose + Melibiose | periplasm | 3.2.1.26 | k141_25_5 | -